Nucleotide Salvage Pathway in an organism or community that the file does not name
Subsystem of HalomonasProkkamodelV1 (EnuhBlaise/Halomonas-elongata-Genome-Scale-Model), a genome-scale metabolic model of an organism or community that the file does not name. It holds 90 reactions and 65 genes.
The model file names no subsystems; reactions are grouped by the subsystem or pathway that their identifiers have in BiGG, VMH, KEGG or MetaCyc, so a group may be only a fragment of its pathway.

1. Adenylate kinase, EC 2.7.4.3
   AMP + ATP <=> 2 ADP  (cytosol)
   Genes: JKPJFFLP_03053

2. ATP amine hydrolysis (spontaneous), EC 3.5.4.18
   ATP + H+ + H2O => ITP + Ammonium  (cytosol)
   Genes: none (spontaneous)

3. Nucleoside-triphosphatase (ITP), EC 3.6.1.5
   H2O + ITP => H+ + IDP + Phosphate  (cytosol)
   Genes: JKPJFFLP_01360

4. Nucleoside triphosphate pyrophosphorylase (itp), EC 3.6.1.8
   H2O + ITP => H+ + IMP + Diphosphate  (cytosol)
   Genes: JKPJFFLP_00418 or JKPJFFLP_03385

5. 5'-nucleotidase (IMP), EC 3.1.3.5
   H2O + IMP => Inosine + Phosphate  (cytosol)
   Genes: JKPJFFLP_00709 or JKPJFFLP_00792

6. Purine-nucleoside phosphorylase (Inosine), EC 2.4.2.15
   Inosine + Phosphate <=> Hypoxanthine + Alpha-D-Ribose 1-phosphate  (cytosol)
   Genes: JKPJFFLP_02698

7. Hypoxanthine dehydrogenase, EC 1.17.1.4
   H2O + Hypoxanthine + NAD+ => H+ + NADH + Xanthine  (cytosol)
   Genes: JKPJFFLP_00081 or JKPJFFLP_02068 or JKPJFFLP_02350 or JKPJFFLP_04648 or JKPJFFLP_05686 or (JKPJFFLP_04647 and JKPJFFLP_04649)

8. Purine-nucleoside phosphorylase (Xanthosine), EC 2.4.2.1
   Phosphate + Xanthosine <=> Alpha-D-Ribose 1-phosphate + Xanthine  (cytosol)
   Genes: JKPJFFLP_02698

9. Purine-nucleoside phosphorylase (Adenosine), EC 2.4.2.1
   Adenosine + Phosphate <=> Adenine + Alpha-D-Ribose 1-phosphate  (cytosol)
   Genes: JKPJFFLP_02698

10. Adenine deaminase, EC 3.5.4.2
   Adenine + H+ + H2O => Hypoxanthine + Ammonium  (cytosol)
   Genes: JKPJFFLP_02362 or JKPJFFLP_02773

11. Hypoxanthine phosphoribosyltransferase (Hypoxanthine), EC 2.4.2.8
   Hypoxanthine + 5-Phospho-alpha-D-ribose 1-diphosphate => IMP + Diphosphate  (cytosol)
   Genes: JKPJFFLP_05478

12. Purine-nucleoside phosphorylase (Deoxyinosine), EC 2.4.2.4
   Deoxyinosine + Phosphate <=> 2-Deoxy-D-ribose 1-phosphate + Hypoxanthine  (cytosol)
   Genes: JKPJFFLP_02698

13. Deoxyuridine phosphorylase, EC 2.4.2.4
   Deoxyuridine + Phosphate <=> 2-Deoxy-D-ribose 1-phosphate + Uracil  (cytosol)
   Genes: JKPJFFLP_05487

14. Purine-nucleoside phosphorylase (Deoxyadenosine), EC 2.4.2.1
   Deoxyadenosine + Phosphate <=> 2-Deoxy-D-ribose 1-phosphate + Adenine  (cytosol)
   Genes: JKPJFFLP_02698

15. Purine-nucleoside phosphorylase (Deoxyguanosine), EC 2.4.2.4
   Deoxyguanosine + Phosphate <=> 2-Deoxy-D-ribose 1-phosphate + Guanine  (cytosol)
   Genes: JKPJFFLP_02698

16. Thymidine phosphorylase, EC 2.4.2.4
   Phosphate + Thymidine <=> 2-Deoxy-D-ribose 1-phosphate + Thymine  (cytosol)
   Genes: JKPJFFLP_05487

17. Guanine phosphoribosyltransferase, EC 2.4.2.8
   Guanine + 5-Phospho-alpha-D-ribose 1-diphosphate => GMP + Diphosphate  (cytosol)
   Genes: JKPJFFLP_02215 or JKPJFFLP_05478

18. Guanylate kinase (GMP:ATP), EC 2.7.4.8
   ATP + GMP <=> ADP + GDP  (cytosol)
   Genes: JKPJFFLP_01370 or JKPJFFLP_04657

19. 5'-nucleotidase (GMP), EC 3.1.3.5
   GMP + H2O => Guanosine + Phosphate  (cytosol)
   Genes: JKPJFFLP_00709 or JKPJFFLP_00792

20. Purine-nucleoside phosphorylase (Guanosine), EC 2.4.2.15
   Guanosine + Phosphate <=> Guanine + Alpha-D-Ribose 1-phosphate  (cytosol)
   Genes: JKPJFFLP_02698

21. Pyrimidine-nucleoside phosphorylase (uracil), EC 2.4.2.3
   Phosphate + Uridine <=> Alpha-D-Ribose 1-phosphate + Uracil  (cytosol)
   Genes: JKPJFFLP_05487

22. Pyrimidine oxygenase
   H+ + NADH + O2 + Uracil => NAD+ + Ureidoacrylate peracid  (cytosol)
   Genes: JKPJFFLP_00328

23. Peroxyureidoacrylate hydrolase, EC 3.5.1.110
   H2O + Ureidoacrylate peracid => Carbamate + H+ + Peroxyaminoacrylate  (cytosol)
   Genes: JKPJFFLP_01096 or JKPJFFLP_02607

24. Carbamate deaminase, EC 4.2.1.104
   Carbamate + 2 H+ => CO2 + Ammonium  (cytosol)
   Genes: none (spontaneous)

25. Peroxyaminoacrylate reductase
   NADH + Peroxyaminoacrylate => 3-Aminoacrylate + H2O + NAD+  (cytosol)
   Genes: JKPJFFLP_03375 or JKPJFFLP_03780

26. 3-aminoacrylate hydrolase, EC 3.5.1.-
   3-Aminoacrylate + H+ + H2O => Malonate semialdehyde + Ammonium  (cytosol)
   Genes: JKPJFFLP_03513

27. Uracil phosphoribosyltransferase, EC 2.4.2.9
   5-Phospho-alpha-D-ribose 1-diphosphate + Uracil => Diphosphate + UMP  (cytosol)
   Genes: JKPJFFLP_01384 or JKPJFFLP_04279

28. 5'-nucleotidase (UMP), EC 3.1.3.5
   H2O + UMP => Phosphate + Uridine  (cytosol)
   Genes: JKPJFFLP_00709 or JKPJFFLP_00792 or JKPJFFLP_04356

29. Uridine kinase  ATPUridine, EC 2.7.1.48
   ATP + Uridine => ADP + H+ + UMP  (cytosol)
   Genes: JKPJFFLP_03555

30. UMP kinase, EC 2.7.4.4
   ATP + UMP <=> ADP + UDP  (cytosol)
   Genes: JKPJFFLP_00034 or JKPJFFLP_00633 or JKPJFFLP_01764

31. Uridine kinase (GTP:Uridine), EC 2.7.1.48
   GTP + Uridine => GDP + H+ + UMP  (cytosol)
   Genes: JKPJFFLP_03555

32. Adenine phosphoribosyltransferase, EC 2.4.2.8
   Adenine + 5-Phospho-alpha-D-ribose 1-diphosphate => AMP + Diphosphate  (cytosol)
   Genes: JKPJFFLP_02215

33. Xanthine dehydrogenase, EC 1.17.1.4
   H2O + NAD+ + Xanthine => H+ + NADH + Urate  (cytosol)
   Genes: JKPJFFLP_00081 or JKPJFFLP_02068 or JKPJFFLP_02350 or JKPJFFLP_04648 or JKPJFFLP_05686 or (JKPJFFLP_04647 and JKPJFFLP_04649)

34. Xanthine phosphoribosyltransferase, EC 2.4.2.8
   5-Phospho-alpha-D-ribose 1-diphosphate + Xanthine => Diphosphate + Xanthosine 5'-phosphate  (cytosol)
   Genes: JKPJFFLP_03374

35. 5'-nucleotidase (XMP), EC 3.1.3.5
   H2O + Xanthosine 5'-phosphate => Phosphate + Xanthosine  (cytosol)
   Genes: JKPJFFLP_00709 or JKPJFFLP_00792

36. Cytidylate kinase (CMP), EC 2.7.4.25
   ATP + CMP <=> ADP + CDP  (cytosol)
   Genes: JKPJFFLP_00034 or JKPJFFLP_00633

37. Nucleoside-diphosphate kinase (ATP:CDP), EC 2.7.4.6
   ATP + CDP <=> ADP + CTP  (cytosol)
   Genes: JKPJFFLP_00648

38. Nucleoside-triphosphatase (CTP), EC 3.6.1.5
   CTP + H2O => CDP + H+ + Phosphate  (cytosol)
   Genes: JKPJFFLP_01360

39. Ribonucleoside-diphosphate reductase (CDP), EC 1.17.4.1
   CDP + Reduced thioredoxin => DCDP + H2O + Oxidized thioredoxin  (cytosol)
   Genes: JKPJFFLP_00348 or JKPJFFLP_00719 or JKPJFFLP_00940 or JKPJFFLP_02980 or JKPJFFLP_02982 or JKPJFFLP_03698

40. Cytidylate kinase (dCMP), EC 2.7.4.25
   ATP + DCMP <=> ADP + DCDP  (cytosol)
   Genes: JKPJFFLP_00034 or JKPJFFLP_00633

41. Nucleoside-diphosphate kinase (ATP:dCDP), EC 2.7.4.6
   ATP + DCDP <=> ADP + DCTP  (cytosol)
   Genes: JKPJFFLP_00648

42. Nucleoside triphosphate pyrophosphorylase (dctp), EC 3.6.1.65
   DCTP + H2O => DCMP + H+ + Diphosphate  (cytosol)
   Genes: JKPJFFLP_03385 or JKPJFFLP_03582

43. 5'-nucleotidase (dCMP), EC 3.1.3.89
   DCMP + H2O => Deoxycytidine + Phosphate  (cytosol)
   Genes: JKPJFFLP_00709 or JKPJFFLP_00792 or JKPJFFLP_03151

44. Deoxycytidine deaminase, EC 3.5.4.5
   Deoxycytidine + H+ + H2O => Deoxyuridine + Ammonium  (cytosol)

45. Deoxyuridine kinase (ATP:Deoxyuridine), EC 2.7.1.21
   ATP + Deoxyuridine => ADP + DUMP + H+  (cytosol)
   Genes: JKPJFFLP_01772

46. 5'-nucleotidase (dUMP), EC 3.1.3.89
   DUMP + H2O => Deoxyuridine + Phosphate  (cytosol)
   Genes: JKPJFFLP_00709 or JKPJFFLP_00792 or JKPJFFLP_03151 or JKPJFFLP_04356

47. Thymidylate synthase, EC 2.1.1.45
   DUMP + 5,10-Methylenetetrahydrofolate => 7,8-Dihydrofolate + DTMP  (cytosol)
   Genes: JKPJFFLP_01226

48. DTMP kinase, EC 2.7.4.9
   ATP + DTMP <=> ADP + DTDP  (cytosol)
   Genes: JKPJFFLP_03355

49. Nucleoside-diphosphate kinase (ATP:dTDP), EC 2.7.4.6
   ATP + DTDP <=> ADP + DTTP  (cytosol)
   Genes: JKPJFFLP_00648

50. Nucleoside triphosphate pyrophosphorylase (dttp), EC 3.6.1.19
   DTTP + H2O => DTMP + H+ + Diphosphate  (cytosol)
   Genes: JKPJFFLP_03385

51. 5'-nucleotidase (dTMP), EC 3.1.3.89
   DTMP + H2O => Phosphate + Thymidine  (cytosol)
   Genes: JKPJFFLP_00709 or JKPJFFLP_00792 or JKPJFFLP_03151 or JKPJFFLP_04356

52. Thymidine kinase (ATP:thymidine), EC 2.7.1.21
   ATP + Thymidine => ADP + DTMP + H+  (cytosol)
   Genes: JKPJFFLP_01772

53. Uridylate kinase (dUMP), EC 2.7.4.9
   ATP + DUMP <=> ADP + DUDP  (cytosol)
   Genes: JKPJFFLP_00034 or JKPJFFLP_00633 or JKPJFFLP_01764 or JKPJFFLP_03355

54. Nucleoside-diphosphate kinase (ATP:dUDP), EC 2.7.4.6
   ATP + DUDP <=> ADP + DUTP  (cytosol)
   Genes: JKPJFFLP_00648

55. DUTP diphosphatase, EC 3.6.1.23
   DUTP + H2O => DUMP + H+ + Diphosphate  (cytosol)
   Genes: JKPJFFLP_01787

56. Nucleoside triphosphate pyrophosphorylase (ctp), EC 3.6.1.8
   CTP + H2O => CMP + H+ + Diphosphate  (cytosol)
   Genes: JKPJFFLP_03385 or JKPJFFLP_03582

57. Ribonucleoside triphosphate reductase  CTP, EC 1.17.4.2
   CTP + Reduced thioredoxin => DCTP + H2O + Oxidized thioredoxin  (cytosol)
   Genes: JKPJFFLP_00940

58. Diguanylate cyclase
   2 GTP => 2 Diphosphate + Cyclic diguanosine monophosphate  (cytosol)
   Genes: JKPJFFLP_00923 or JKPJFFLP_01093 or JKPJFFLP_01852 or JKPJFFLP_01855 or JKPJFFLP_02208 or JKPJFFLP_02223 or JKPJFFLP_02960 or JKPJFFLP_04217 or JKPJFFLP_04958 or JKPJFFLP_05036 or JKPJFFLP_05120

59. GTP amine hydrolysis (spontaneous)
   GTP + H+ + H2O => Ammonium + XTP  (cytosol)
   Genes: none (spontaneous)

60. Nucleoside triphosphate pyrophosphorylase (xtp), EC 3.6.1.66
   H2O + XTP => H+ + Diphosphate + Xanthosine 5'-phosphate  (cytosol)
   Genes: JKPJFFLP_00418

61. Linear diguanylate phosphodiesterase
   H2O + 5-Phosphoguanylyl(3->5)guanosine => 2 GMP + H+  (cytosol)

62. Nucleoside-diphosphate kinase (ATP:GDP), EC 2.7.4.6
   ATP + GDP <=> ADP + GTP  (cytosol)
   Genes: JKPJFFLP_00648

63. Nucleoside-diphosphate kinase (ATP:UDP), EC 2.7.4.6
   ATP + UDP <=> ADP + UTP  (cytosol)
   Genes: JKPJFFLP_00648

64. Nucleoside triphosphate pyrophosphorylase (utp), EC 3.6.1.8
   H2O + UTP => H+ + Diphosphate + UMP  (cytosol)
   Genes: JKPJFFLP_03385

65. Ribonucleoside triphosphate reductase  UTP, EC 1.17.4.2
   Reduced thioredoxin + UTP => DUTP + H2O + Oxidized thioredoxin  (cytosol)
   Genes: JKPJFFLP_00940

66. Nicotinate-nucleotide adenylyltransferase, EC 2.7.7.18
   ATP + H+ + Nicotinate D-ribonucleotide <=> Deamino-NAD+ + Diphosphate  (cytosol)
   Genes: JKPJFFLP_00190

67. 5'-nucleotidase (CMP), EC 3.1.3.91
   CMP + H2O => Cytidine + Phosphate  (cytosol)
   Genes: JKPJFFLP_00709 or JKPJFFLP_00792

68. ATP:cytidine 5'-phosphotransferase, EC 2.7.1.48
   ATP + Cytidine => ADP + CMP + H+  (cytosol)
   Genes: JKPJFFLP_03555

69. Cytidine kinase (GTP), EC 2.7.1.48
   Cytidine + GTP => CMP + GDP + H+  (cytosol)
   Genes: JKPJFFLP_03555

70. 5'-nucleotidase (AMP), EC 3.1.3.5
   AMP + H2O => Adenosine + Phosphate  (cytosol)
   Genes: JKPJFFLP_00709 or JKPJFFLP_00792

71. Nucleoside-triphosphatase (GTP), EC 3.6.5.6
   GTP + H2O => GDP + H+ + Phosphate  (cytosol)
   Genes: JKPJFFLP_01360

72. Nucleoside triphosphate pyrophosphorylase (gtp), EC 3.6.1.8
   GTP + H2O => GMP + H+ + Diphosphate  (cytosol)
   Genes: JKPJFFLP_00770 or JKPJFFLP_02412 or JKPJFFLP_03385

73. Nucleoside triphosphate pyrophosphorylase (atp), EC 3.6.1.8
   ATP + H2O => AMP + H+ + Diphosphate  (cytosol)
   Genes: JKPJFFLP_03385

74. 3',5'-cyclic-nucleotide phosphodiesterase, EC 3.1.4.53
   CAMP + H2O => AMP + H+  (cytosol)
   Genes: JKPJFFLP_04630 or JKPJFFLP_05006

75. Ribonucleoside-diphosphate reductase (ADP), EC 1.17.4.1
   ADP + Reduced thioredoxin => DADP + H2O + Oxidized thioredoxin  (cytosol)
   Genes: JKPJFFLP_00348 or JKPJFFLP_00719 or JKPJFFLP_00940 or JKPJFFLP_02980 or JKPJFFLP_02982 or JKPJFFLP_03698

76. Deoxyadenylate kinase, EC 2.7.4.3
   ATP + DAMP <=> ADP + DADP  (cytosol)
   Genes: JKPJFFLP_03053

77. Nucleoside-diphosphate kinase (ATP:dADP), EC 2.7.4.6
   ATP + DADP <=> ADP + DATP  (cytosol)
   Genes: JKPJFFLP_00648

78. DATP amine hydrolysis (spontaneous)
   DATP + H+ + H2O => DITP + Ammonium  (cytosol)
   Genes: none (spontaneous)

79. Nucleoside triphosphate pyrophosphorylase (ditp), EC 3.6.1.66
   DITP + H2O => DIMP + H+ + Diphosphate  (cytosol)
   Genes: JKPJFFLP_00418 or JKPJFFLP_03385

80. 5'-nucleotidase (dIMP)
   DIMP + H2O => Deoxyinosine + Phosphate  (cytosol)
   Genes: JKPJFFLP_03151

81. Nucleoside triphosphate pyrophosphorylase (datp), EC 3.6.1.19
   DATP + H2O => DAMP + H+ + Diphosphate  (cytosol)
   Genes: JKPJFFLP_03385 or JKPJFFLP_03492

82. 5'-nucleotidase (dAMP), EC 3.1.3.89
   DAMP + H2O => Deoxyadenosine + Phosphate  (cytosol)
   Genes: JKPJFFLP_00709 or JKPJFFLP_00792 or JKPJFFLP_03151

83. Ribonucleoside-diphosphate reductase (GDP), EC 1.17.4.1
   GDP + Reduced thioredoxin => DGDP + H2O + Oxidized thioredoxin  (cytosol)
   Genes: JKPJFFLP_00348 or JKPJFFLP_00719 or JKPJFFLP_00940 or JKPJFFLP_02980 or JKPJFFLP_02982 or JKPJFFLP_03698

84. Deoxyguanylate kinase (dGMP:ATP), EC 2.7.4.8
   ATP + DGMP <=> ADP + DGDP  (cytosol)
   Genes: JKPJFFLP_01370 or JKPJFFLP_04657

85. Nucleoside-diphosphate kinase (ATP:dGDP), EC 2.7.4.6
   ATP + DGDP <=> ADP + DGTP  (cytosol)
   Genes: JKPJFFLP_00648

86. Nucleoside triphosphate pyrophosphorylase (dgtp), EC 3.6.1.19
   DGTP + H2O => DGMP + H+ + Diphosphate  (cytosol)
   Genes: JKPJFFLP_00770 or JKPJFFLP_02412 or JKPJFFLP_03385

87. 5'-nucleotidase (dGMP), EC 3.1.3.89
   DGMP + H2O => Deoxyguanosine + Phosphate  (cytosol)
   Genes: JKPJFFLP_00709 or JKPJFFLP_00792 or JKPJFFLP_03151

88. Ribonucleoside-diphosphate reductase (UDP), EC 1.17.4.1
   Reduced thioredoxin + UDP => DUDP + H2O + Oxidized thioredoxin  (cytosol)
   Genes: JKPJFFLP_00348 or JKPJFFLP_00719 or JKPJFFLP_00940 or JKPJFFLP_02980 or JKPJFFLP_02982 or JKPJFFLP_03698

89. Ribonucleoside triphosphate reductase  ATP, EC 1.17.4.2
   ATP + Reduced thioredoxin => DATP + H2O + Oxidized thioredoxin  (cytosol)
   Genes: JKPJFFLP_00940

90. Ribonucleoside triphosphate reductase  GTP, EC 1.17.4.2
   GTP + Reduced thioredoxin => DGTP + H2O + Oxidized thioredoxin  (cytosol)
   Genes: JKPJFFLP_00940

Genes: JKPJFFLP_03513, JKPJFFLP_02362, JKPJFFLP_02773, JKPJFFLP_03053, JKPJFFLP_02215, JKPJFFLP_03555, JKPJFFLP_00034, JKPJFFLP_00633, JKPJFFLP_01370, JKPJFFLP_04657, JKPJFFLP_00923, JKPJFFLP_01093, JKPJFFLP_01852, JKPJFFLP_01855, JKPJFFLP_02208, JKPJFFLP_02223, JKPJFFLP_02960, JKPJFFLP_04217, JKPJFFLP_04958, JKPJFFLP_05036, JKPJFFLP_05120, JKPJFFLP_03355, JKPJFFLP_01772, JKPJFFLP_05487, JKPJFFLP_01787, JKPJFFLP_05478, JKPJFFLP_00081, JKPJFFLP_02068, JKPJFFLP_02350, JKPJFFLP_04648, JKPJFFLP_05686, JKPJFFLP_04647, JKPJFFLP_04649, JKPJFFLP_00648, JKPJFFLP_00190, JKPJFFLP_00709, JKPJFFLP_00792, JKPJFFLP_03151, JKPJFFLP_04356, JKPJFFLP_01360, JKPJFFLP_00770, JKPJFFLP_02412, JKPJFFLP_03385, JKPJFFLP_00418, JKPJFFLP_03582, JKPJFFLP_03492, JKPJFFLP_04630, JKPJFFLP_05006, JKPJFFLP_03375, JKPJFFLP_03780, JKPJFFLP_02698, JKPJFFLP_00328, JKPJFFLP_00348, JKPJFFLP_00719, JKPJFFLP_00940, JKPJFFLP_02980, JKPJFFLP_02982, JKPJFFLP_03698, JKPJFFLP_01226, JKPJFFLP_01764, JKPJFFLP_01384, JKPJFFLP_04279, JKPJFFLP_01096, JKPJFFLP_02607, JKPJFFLP_03374